One subsystem of AGORA2 Salmonella enterica subsp enterica serovar Enteritidis str SE10, a genome-scale metabolic model of Salmonella enterica subsp enterica serovar Enteritidis str SE10, version 2.01: 203 reactions and 66 genes (part 1 of 2).

reaction | equation | compartment | EC | gene rule | PMID
CDPcholine:1-alkenyl-2-acylglycerol cholinephosphotransferase | 1-Alkenyl-2-acylglycerol + CDPcholine ⇌ Choline plasmalogen + CMP + H+ | cytosol | - | WP_000039997.1 | -
Acetyl-CoA:1-alkyl-sn-glycero-3-phosphate 2-O-acetyltransferase | 1-alkyl-sn-glycerol 3-phosphate(1-) + Acetyl-CoA + H+ ⇌ 2-Acetyl-1-alkyl-sn-glycero-3-phosphate + CoA | cytosol | - | WP_001263889.1 or SEE10_RS45400 | -
14-methyl-hexa-decanoyl-ACP[acyl-carrier-protein] transferase | 14-methyl-hexa-decanoyl-ACP + CoA ⇌ acyl carrier protein + fa12coa,Anteiso-C17:0 CoA Anteisoheptadecanoyl-CoA | cytosol | 2.3.1.180 | SEE10_RS37035 or WP_000191342.1 | -
2-methylbutanoyl-CoA[acyl-carrier-protein] transferase | 2-methylbutanoyl-CoA(4-) + acyl carrier protein ⇌ 2-methylbutanoyl-ACP,2-methylbutyryl-ACP + CoA | cytosol | 2.3.1.180 | WP_000191342.1 or SEE10_RS37035 | -
12-methyl-tetra-decanoyl-ACP[acyl-carrier-protein] transferase | 12-methyl-tetra-decanoyl-ACP + CoA ⇌ acyl carrier protein + fa4coa,Anteiso-C15:0 CoA Anteisopentadecanoyl-CoA | cytosol | 2.3.1.180 | SEE10_RS37035 or WP_000191342.1 | -
2-methylpropionyl-CoA[acyl-carrier-protein] transferase | acyl carrier protein + isobutyryl-CoA(4-) ⇌ 2-methylpropionyl-ACP,isobutyryl-ACP + CoA | cytosol | 2.3.1.180 | SEE10_RS37035 or WP_000191342.1 | -
14-methyl-pentadecanoyl-ACP[acyl-carrier-protein] transferase | 14-methyl-pentadecanoyl-ACP + CoA ⇌ acyl carrier protein + fa6coa,Iso-C16:0 CoA Isohexadecanoyl-CoA | cytosol | 2.3.1.180 | SEE10_RS37035 or WP_000191342.1 | -
15-methyl-hexa-decanoyl-ACP[acyl-carrier-protein] transferase | 15-methyl-hexa-decanoyl-ACP + CoA ⇌ acyl carrier protein + fa11coa, Iso-C17:0 CoA Isoheptadecanoyl-CoA | cytosol | 2.3.1.180 | SEE10_RS37035 or WP_000191342.1 | -
13-methyl-tetra-decanoyl-ACP[acyl-carrier-protein] transferase | 13-methyl-tetra-decanoyl-ACP + CoA ⇌ acyl carrier protein + fa3coa,Iso-C15:0 CoA Isopentadecanoyl-CoA | cytosol | 2.3.1.180 | WP_000191342.1 or SEE10_RS37035 | -
12-methyl-tridecanoyl-ACP[acyl-carrier-protein] transferase | 12-methyl-tridecanoyl-ACP + CoA ⇌ acyl carrier protein + fa1coa,Iso-C14:0 CoA Isotetradecanoyl-CoA | cytosol | 2.3.1.180 | WP_000191342.1 or SEE10_RS37035 | -
3-methylbutanoyl-CoA[acyl-carrier-protein] transferase | acyl carrier protein + Isovaleryl-CoA ⇌ 3-methylbutanoyl-ACP,isovaleryl-ACP + CoA | cytosol | 2.3.1.180 | SEE10_RS37035 or WP_000191342.1 | -
hexadecanoyl-ACP[acyl-carrier-protein] transferase | CoA + Palmitoyl-ACP (n-C16:0ACP) ⇌ acyl carrier protein + Palmitoyl-CoA (n-C16:0CoA) | cytosol | 2.3.1.180 | SEE10_RS37035 or WP_000191342.1 | -
stearyl-ACP[acyl-carrier-protein] transferase | CoA + Octadecanoyl-ACP (n-C18:0ACP) ⇌ acyl carrier protein + Stearoyl-CoA (n-C18:0CoA) | cytosol | 2.3.1.180 | WP_000191342.1 or SEE10_RS37035 | -
tetradecanoyl-ACP[acyl-carrier-protein] transferase | CoA + Myristoyl-ACP (n-C14:0ACP) ⇌ acyl carrier protein + Tetradecanoyl-CoA (n-C14:0CoA) | cytosol | 2.3.1.180 | SEE10_RS37035 or WP_000191342.1 | -
myristoyl-1-acylglycerol-3-phosphate O-acyltransferase | 1-tetradecanoyl-sn-glycerol 3-phosphate + Tetradecanoyl-CoA (n-C14:0CoA) → CoA + 1,2-ditetradecanoyl-sn-glycerol 3-phosphate | cytosol | 2.3.1.51 | WP_000965730.1 or SEE10_RS31190 | -
CDP-diacylglycerol synthetase (n-C14:0) | CTP + H+ + 1,2-ditetradecanoyl-sn-glycerol 3-phosphate → CDP-1,2-ditetradecanoylglycerol + Diphosphate | cytosol | 2.7.7.41 | WP_000922422.1 or SEE10_RS45945 | -
CDP-Diacylglycerol pyrophostatase (n-C14:0) | CDP-1,2-ditetradecanoylglycerol + H2O → CMP + 2 H+ + 1,2-ditetradecanoyl-sn-glycerol 3-phosphate | cytosol | 3.6.1.26 | WP_000750762.1 or SEE10_RS36050 | -
Phosphatidylglycerol synthase (n-C14:0) | CDP-1,2-ditetradecanoylglycerol + Glycerol 3-phosphate → CMP + H+ + Phosphatidylglycerophosphate (ditetradecanoyl, n-C14:0) | cytosol | 2.7.8.5 | WP_001160192.1 or SEE10_RS40225 | -
phosphatidylglycerol phosphate phosphatase (n-C14:0) | H2O + Phosphatidylglycerophosphate (ditetradecanoyl, n-C14:0) → Phosphatidylglycerol (ditetradecanoyl, n-C14:0) + phosphate | cytosol | 3.1.3.27 | (SEE10_RS38100 or WP_000154063.1) or (SEE10_RS46300 or WP_000948651.1) | -
myristoyl-cardiolipin synthase | 2 Phosphatidylglycerol (ditetradecanoyl, n-C14:0) ⇌ cardiolipin (tetratetradecanoyl, n-C14:0) + Glycerol | cytosol | 2.7.8.- | SEE10_RS33810 or SEE10_RS37680 | -
palmitoyl-cardiolipin synthase | 2 Phosphatidylglycerol (dihexadecanoyl, n-C16:0) ⇌ cardiolipin (tetrahexadecanoyl, n-C16:0) + Glycerol | cytosol | 2.7.8.- | SEE10_RS37680 or SEE10_RS33810 | -
stearoyl-cardiolipin synthase | 2 Phosphatidylglycerol (dioctadecanoyl, n-C18:0) ⇌ cardiolipin (tetraoctadecanoyl, n-C18:0) + Glycerol | cytosol | 2.7.8.- | SEE10_RS33810 or SEE10_RS37680 | -
anteisopentadecanoyl-cardiolipin synthase | 2 Phosphatidylglycerol (12-methyl-tetradecanoyl, anteiso-C15) ⇌ cardiolipin (12-methyl-tetradecanoyl, anteiso-C15) + Glycerol | cytosol | 2.7.8.- | SEE10_RS37680 or SEE10_RS33810 | -
anteisoheptadecanoyl-cardiolipin synthase | 2 Phosphatidylglycerol (14-methyl-hexadecanoyl, anteiso-C17) ⇌ cardiolipin (14-methyl-hexadecanoyl, anteiso-C17) + Glycerol | cytosol | 2.7.8.- | SEE10_RS37680 or SEE10_RS33810 | -
isotetradecanoyl-cardiolipin synthase | 2 Phosphatidylglycerol (12-methyltridecanoyl, iso-C14) ⇌ cardiolipin (12-methyl-tridecanoyl, iso-C14) + Glycerol | cytosol | 2.7.8.- | SEE10_RS33810 or SEE10_RS37680 | -
isopentadecanoyl-cardiolipin synthase | 2 Phosphatidylglycerol (13-methyltetradecanoyl, iso-C15) ⇌ cardiolipin (13-methyl-tetradecanoyl, iso-C15) + Glycerol | cytosol | 2.7.8.- | SEE10_RS33810 or SEE10_RS37680 | -
isohexadecanoyl-cardiolipin synthase | 2 Phosphatidylglycerol (14-methylpentadecanoyl, iso-C16) ⇌ cardiolipin (14-methyl-pentadecanoyl, iso-C16) + Glycerol | cytosol | 2.7.8.- | SEE10_RS33810 or SEE10_RS37680 | -
isoheptadecanoyl-cardiolipin synthase | 2 Phosphatidylglycerol (15-methyl-hexadecanoyl, iso-C17) ⇌ cardiolipin (15-methyl-hexadecanoyl, iso-C17) + Glycerol | cytosol | 2.7.8.- | SEE10_RS33810 or SEE10_RS37680 | -
Glycerol dehydrogenase | Glycerol + NAD+ → glycerone + H+ + NADH | cytosol | 1.1.1.6 | (SEE10_RS38855 or SEE10_RS32375 or WP_000258844.1 or WP_000374031.1 or SEE10_RS44735) or (SEE10_RS44735 or WP_000258844.1 or SEE10_RS32375 or WP_000374031.1 or SEE10_RS38855) | -
Glycerol Kinase | ATP + Glycerol → ADP + Glycerol 3-phosphate + H+ | cytosol | 2.7.1.30 | - | -
glycerol-3-phosphate acyltransferase (C12:0) | Dodecanoyl-ACP (n-C12:0ACP) + Glycerol 3-phosphate → 1-acyl-sn-glycerol 3-phosphate(2-) + acyl carrier protein | cytosol | 2.3.1.15 | (SEE10_RS34275 or WP_001272784.1) or (SEE10_RS37045 and SEE10_RS31355) | -
1-tetradecanoyl-sn-glycerol 3-phosphate O-acyltransferase (n-C12:0) | 1-acyl-sn-glycerol 3-phosphate(2-) + Dodecanoyl-ACP (n-C12:0ACP) → acyl carrier protein + 1,2-didodecanoyl-sn-glycerol 3-phosphate | cytosol | 2.3.1.51 | WP_000965730.1 or SEE10_RS31190 | -
CDP-diacylglycerol synthetase (n-C12:0) | CTP + H+ + 1,2-didodecanoyl-sn-glycerol 3-phosphate → CDP-1,2-didodecanoylglycerol + Diphosphate | cytosol | 2.7.7.41 | WP_000922422.1 or SEE10_RS45945 | -
CDP-Diacylglycerol pyrophostatase (n-C12:0) | CDP-1,2-didodecanoylglycerol + H2O → CMP + 2 H+ + 1,2-didodecanoyl-sn-glycerol 3-phosphate | cytosol | 3.6.1.26 | WP_000750762.1 or SEE10_RS36050 | -
Phosphatidylglycerol synthase (n-C12:0) | CDP-1,2-didodecanoylglycerol + Glycerol 3-phosphate → CMP + H+ + Phosphatidylglycerophosphate (didodecanoyl, n-C12:0) | cytosol | 2.7.8.5 | SEE10_RS40225 or WP_001160192.1 | -
phosphatidylglycerol phosphate phosphatase (n-C14:0) | H2O + Phosphatidylglycerophosphate (didodecanoyl, n-C12:0) → Phosphatidylglycerol (didodecanoyl, n-C12:0) + phosphate | cytosol | 3.1.3.27 | (WP_000154063.1 or SEE10_RS38100) or (WP_000948651.1 or SEE10_RS46300) | -
Phosphatidylserine syntase (n-C12:0) | CDP-1,2-didodecanoylglycerol + L-serine → CMP + H+ + phosphatidylserine (didodecanoyl, n-C12:0) | cytosol | 2.7.8.8 | SEE10_RS45215 | -
Phosphatidylserine decarboxylase (n-C12:0) | H+ + phosphatidylserine (didodecanoyl, n-C12:0) → CO2 + phosphatidylethanolamine (didodecanoyl, n-C12:0) | cytosol | 4.1.1.65 | SEE10_RS41905 | -
Lysophospholipase L1 (2-acylglycerophosphotidate, n-C12:0) | 1-acyl-sn-glycerol 3-phosphate(2-) + H2O → laurate + Glycerol 3-phosphate + H+ | cytosol | 3.1.1.5 | WP_000487682.1 or SEE10_RS38660 | -
glycerol-3-phosphate acyltransferase (C14:0) | Glycerol 3-phosphate + Myristoyl-ACP (n-C14:0ACP) → 1-tetradecanoyl-sn-glycerol 3-phosphate + acyl carrier protein | cytosol | 2.3.1.15 | (SEE10_RS34275 or WP_001272784.1) or (SEE10_RS37045 and SEE10_RS31355) | -
1-tetradecanoyl-sn-glycerol 3-phosphate O-acyltransferase (n-C14:0) | 1-tetradecanoyl-sn-glycerol 3-phosphate + Myristoyl-ACP (n-C14:0ACP) → acyl carrier protein + 1,2-ditetradecanoyl-sn-glycerol 3-phosphate | cytosol | 2.3.1.51 | SEE10_RS31190 or WP_000965730.1 | -
Lysophospholipase L1 (2-acylglycerophosphotidate, n-C14:0) | 1-tetradecanoyl-sn-glycerol 3-phosphate + H2O → Glycerol 3-phosphate + H+ + tetradecanoate (n-C14:0) | cytosol | 3.1.1.5 | SEE10_RS38660 or WP_000487682.1 | -
glycerol-3-phosphate acyltransferase (C14:1) | Glycerol 3-phosphate + cis-tetradec-7-enoyl-[acyl-carrier protein] (n-C14:1) → 1-tetradec-7-enoyl-sn-glycerol 3-phosphate + acyl carrier protein | cytosol | 2.3.1.15 | (SEE10_RS34275 or WP_001272784.1) or (SEE10_RS37045 and SEE10_RS31355) | -
1-tetradec-7-enoyl-sn-glycerol 3-phosphate O-acyltransferase (n-C14:1) | 1-tetradec-7-enoyl-sn-glycerol 3-phosphate + cis-tetradec-7-enoyl-[acyl-carrier protein] (n-C14:1) → acyl carrier protein + 1,2-ditetradec-7-enoyl-sn-glycerol 3-phosphate | cytosol | 2.3.1.51 | SEE10_RS31190 or WP_000965730.1 | -
CDP-diacylglycerol synthetase (n-C14:1) | CTP + H+ + 1,2-ditetradec-7-enoyl-sn-glycerol 3-phosphate → CDP-1,2-ditetradec-7-enoylglycerol + Diphosphate | cytosol | 2.7.7.41 | WP_000922422.1 or SEE10_RS45945 | -
CDP-Diacylglycerol pyrophostatase (n-C14:1) | CDP-1,2-ditetradec-7-enoylglycerol + H2O → CMP + 2 H+ + 1,2-ditetradec-7-enoyl-sn-glycerol 3-phosphate | cytosol | 3.6.1.26 | WP_000750762.1 or SEE10_RS36050 | -
Phosphatidylglycerol synthase (n-C14:1) | CDP-1,2-ditetradec-7-enoylglycerol + Glycerol 3-phosphate → CMP + H+ + Phosphatidylglycerophosphate (ditetradec-7-enoyl, n-C14:1) | cytosol | 2.7.8.5 | SEE10_RS40225 or WP_001160192.1 | -
phosphatidylglycerol phosphate phosphatase (n-C14:1) | H2O + Phosphatidylglycerophosphate (ditetradec-7-enoyl, n-C14:1) → Phosphatidylglycerol (ditetradec-7-enoyl, n-C14:1) + phosphate | cytosol | 3.1.3.27 | (SEE10_RS38100 or WP_000154063.1) or (SEE10_RS46300 or WP_000948651.1) | -
Phosphatidylserine syntase (n-C14:1) | CDP-1,2-ditetradec-7-enoylglycerol + L-serine → CMP + H+ + phosphatidylserine (ditetradec-7-enoyl, n-C14:1) | cytosol | 2.7.8.8 | SEE10_RS45215 | -
Phosphatidylserine decarboxylase (n-C14:1) | H+ + phosphatidylserine (ditetradec-7-enoyl, n-C14:1) → CO2 + phosphatidylethanolamine (ditetradec-7-enoyl, n-C14:1) | cytosol | 4.1.1.65 | SEE10_RS41905 | -
Lysophospholipase L1 (2-acylglycerophosphotidate, n-C14:1) | 1-tetradec-7-enoyl-sn-glycerol 3-phosphate + H2O → Glycerol 3-phosphate + H+ + tetradecenoate (n-C14:1) | cytosol | 3.1.1.5 | WP_000487682.1 or SEE10_RS38660 | -
glycerol-3-phosphate acyltransferase (C16:0) | Glycerol 3-phosphate + Palmitoyl-ACP (n-C16:0ACP) → 1-hexadecanoyl-sn-glycerol 3-phosphate + acyl carrier protein | cytosol | 2.3.1.15 | (SEE10_RS34275 or WP_001272784.1) or (SEE10_RS31355 and SEE10_RS37045) | -
palmitoyl-1-acylglycerol-3-phosphate O-acyltransferase | 1-hexadecanoyl-sn-glycerol 3-phosphate + Palmitoyl-CoA (n-C16:0CoA) → CoA + 1,2-dihexadecanoyl-sn-glycerol 3-phosphate | cytosol | 2.3.1.51 | WP_000965730.1 or SEE10_RS31190 | -
CDP-diacylglycerol synthetase (n-C16:0) | CTP + H+ + 1,2-dihexadecanoyl-sn-glycerol 3-phosphate → CDP-1,2-dihexadecanoylglycerol + Diphosphate | cytosol | 2.7.7.41 | SEE10_RS45945 or WP_000922422.1 | -
CDP-Diacylglycerol pyrophostatase (n-C16:0) | CDP-1,2-dihexadecanoylglycerol + H2O → CMP + 2 H+ + 1,2-dihexadecanoyl-sn-glycerol 3-phosphate | cytosol | 3.6.1.26 | WP_000750762.1 or SEE10_RS36050 | -
Phosphatidylglycerol synthase (n-C16:0) | CDP-1,2-dihexadecanoylglycerol + Glycerol 3-phosphate → CMP + H+ + Phosphatidylglycerophosphate (dihexadecanoyl, n-C16:0) | cytosol | 2.7.8.5 | SEE10_RS40225 or WP_001160192.1 | -
phosphatidylglycerol phosphate phosphatase (n-C16:0) | H2O + Phosphatidylglycerophosphate (dihexadecanoyl, n-C16:0) → Phosphatidylglycerol (dihexadecanoyl, n-C16:0) + phosphate | cytosol | 3.1.3.27 | (WP_000154063.1 or SEE10_RS38100) or (SEE10_RS46300 or WP_000948651.1) | -
Phosphatidylserine syntase (n-C16:0) | CDP-1,2-dihexadecanoylglycerol + L-serine → CMP + H+ + phosphatidylserine (dihexadecanoyl, n-C16:0) | cytosol | 2.7.8.8 | SEE10_RS45215 | -
Phosphatidylserine decarboxylase (n-C16:0) | H+ + phosphatidylserine (dihexadecanoyl, n-C16:0) → CO2 + phosphatidylethanolamine (dihexadecanoyl, n-C16:0) | cytosol | 4.1.1.65 | SEE10_RS41905 | -
1-hexadecanoyl-sn-glycerol 3-phosphate O-acyltransferase (n-C16:0) | 1-hexadecanoyl-sn-glycerol 3-phosphate + Palmitoyl-ACP (n-C16:0ACP) → acyl carrier protein + 1,2-dihexadecanoyl-sn-glycerol 3-phosphate | cytosol | 2.3.1.51 | SEE10_RS31190 or WP_000965730.1 | -
Lysophospholipase L1 (2-acylglycerophosphotidate, n-C16:0) | 1-hexadecanoyl-sn-glycerol 3-phosphate + H2O → Glycerol 3-phosphate + H+ + Hexadecanoate (n-C16:0) | cytosol | 3.1.1.5 | WP_000487682.1 or SEE10_RS38660 | -
glycerol-3-phosphate acyltransferase (C16:1) | Glycerol 3-phosphate + cis-hexadec-9-enoyl-[acyl-carrier protein] (n-C16:1) → 1-hexadec-9-enoyl-sn-glycerol 3-phosphate + acyl carrier protein | cytosol | 2.3.1.15 | (WP_001272784.1 or SEE10_RS34275) or (SEE10_RS31355 and SEE10_RS37045) | -
1-hexadec-7-enoyl-sn-glycerol 3-phosphate O-acyltransferase (n-C16:1) | 1-hexadec-9-enoyl-sn-glycerol 3-phosphate + cis-hexadec-9-enoyl-[acyl-carrier protein] (n-C16:1) → acyl carrier protein + 1,2-dihexadec-9-enoyl-sn-glycerol 3-phosphate | cytosol | 2.3.1.51 | WP_000965730.1 or SEE10_RS31190 | -
CDP-diacylglycerol synthetase (n-C16:1) | CTP + H+ + 1,2-dihexadec-9-enoyl-sn-glycerol 3-phosphate → CDP-1,2-dihexadec-9-enoylglycerol + Diphosphate | cytosol | 2.7.7.41 | SEE10_RS45945 or WP_000922422.1 | -
CDP-Diacylglycerol pyrophostatase (n-C16:1) | CDP-1,2-dihexadec-9-enoylglycerol + H2O → CMP + 2 H+ + 1,2-dihexadec-9-enoyl-sn-glycerol 3-phosphate | cytosol | 3.6.1.26 | SEE10_RS36050 or WP_000750762.1 | -
Phosphatidylglycerol synthase (n-C16:1) | CDP-1,2-dihexadec-9-enoylglycerol + Glycerol 3-phosphate → CMP + H+ + Phosphatidylglycerophosphate (dihexadec-9-enoyl, n-C16:1) | cytosol | 2.7.8.5 | SEE10_RS40225 or WP_001160192.1 | -
phosphatidylglycerol phosphate phosphatase (n-C16:1) | H2O + Phosphatidylglycerophosphate (dihexadec-9-enoyl, n-C16:1) → Phosphatidylglycerol (dihexadec-9-enoyl, n-C16:1) + phosphate | cytosol | 3.1.3.27 | (WP_000154063.1 or SEE10_RS38100) or (WP_000948651.1 or SEE10_RS46300) | -
Phosphatidylserine syntase (n-C16:1) | CDP-1,2-dihexadec-9-enoylglycerol + L-serine → CMP + H+ + phosphatidylserine (dihexadec-9-enoyl, n-C16:1) | cytosol | 2.7.8.8 | SEE10_RS45215 | -
Phosphatidylserine decarboxylase (n-C16:1) | H+ + phosphatidylserine (dihexadec-9-enoyl, n-C16:1) → CO2 + phosphatidylethanolamine (dihexadec-9enoyl, n-C16:1) | cytosol | 4.1.1.65 | SEE10_RS41905 | -
Lysophospholipase L1 (2-acylglycerophosphotidate, n-C16:1) | 1-hexadec-9-enoyl-sn-glycerol 3-phosphate + H2O → Glycerol 3-phosphate + H+ + Hexadecenoate (n-C16:1) | cytosol | 3.1.1.5 | WP_000487682.1 or SEE10_RS38660 | -
glycerol-3-phosphate acyltransferase (C18:0) | Glycerol 3-phosphate + Octadecanoyl-ACP (n-C18:0ACP) → 1-octadecanoyl-sn-glycerol 3-phosphate + acyl carrier protein | cytosol | 2.3.1.15 | (WP_001272784.1 or SEE10_RS34275) or (SEE10_RS37045 and SEE10_RS31355) | -
stearoyl-1-acylglycerol-3-phosphate O-acyltransferase | 1-octadecanoyl-sn-glycerol 3-phosphate + Stearoyl-CoA (n-C18:0CoA) → CoA + 1,2-dioctadecanoyl-sn-glycerol 3-phosphate | cytosol | 2.3.1.51 | SEE10_RS31190 or WP_000965730.1 | -
CDP-diacylglycerol synthetase (n-C18:0) | CTP + H+ + 1,2-dioctadecanoyl-sn-glycerol 3-phosphate → CDP-1,2-dioctadecanoylglycerol + Diphosphate | cytosol | 2.7.7.41 | SEE10_RS45945 or WP_000922422.1 | -
CDP-Diacylglycerol pyrophostatase (n-C18:0) | CDP-1,2-dioctadecanoylglycerol + H2O → CMP + 2 H+ + 1,2-dioctadecanoyl-sn-glycerol 3-phosphate | cytosol | 3.6.1.26 | WP_000750762.1 or SEE10_RS36050 | -
Phosphatidylglycerol synthase (n-C18:0) | CDP-1,2-dioctadecanoylglycerol + Glycerol 3-phosphate → CMP + H+ + Phosphatidylglycerophosphate (dioctadecanoyl, n-C18:0) | cytosol | 2.7.8.5 | SEE10_RS40225 or WP_001160192.1 | -
phosphatidylglycerol phosphate phosphatase (n-C18:0) | H2O + Phosphatidylglycerophosphate (dioctadecanoyl, n-C18:0) → Phosphatidylglycerol (dioctadecanoyl, n-C18:0) + phosphate | cytosol | 3.1.3.27 | (WP_000154063.1 or SEE10_RS38100) or (SEE10_RS46300 or WP_000948651.1) | -
Phosphatidylserine syntase (n-C18:0) | CDP-1,2-dioctadecanoylglycerol + L-serine → CMP + H+ + phosphatidylserine (dioctadecanoyl, n-C18:0) | cytosol | 2.7.8.8 | SEE10_RS45215 | -
Phosphatidylserine decarboxylase (n-C18:0) | H+ + phosphatidylserine (dioctadecanoyl, n-C18:0) → CO2 + phosphatidylethanolamine (dioctadecanoyl, n-C18:0) | cytosol | 4.1.1.65 | SEE10_RS41905 | -
1-octadecanoyl-sn-glycerol 3-phosphate O-acyltransferase (n-C18:0) | 1-octadecanoyl-sn-glycerol 3-phosphate + Octadecanoyl-ACP (n-C18:0ACP) → acyl carrier protein + 1,2-dioctadecanoyl-sn-glycerol 3-phosphate | cytosol | 2.3.1.51 | WP_000965730.1 or SEE10_RS31190 | -
Lysophospholipase L1 (2-acylglycerophosphotidate, n-C18:0) | 1-octadecanoyl-sn-glycerol 3-phosphate + H2O → Glycerol 3-phosphate + H+ + octadecanoate (n-C18:0) | cytosol | 3.1.1.5 | SEE10_RS38660 or WP_000487682.1 | -
glycerol-3-phosphate acyltransferase (C18:1) | Glycerol 3-phosphate + cis-octadec-11-enoyl-[acyl-carrier protein] (n-C18:1) → 1-octadec-11-enoyl-sn-glycerol 3-phosphate + acyl carrier protein | cytosol | 2.3.1.15 | (SEE10_RS34275 or WP_001272784.1) or (SEE10_RS37045 and SEE10_RS31355) | -
1-octadec-7-enoyl-sn-glycerol 3-phosphate O-acyltransferase (n-C18:1) | 1-octadec-11-enoyl-sn-glycerol 3-phosphate + cis-octadec-11-enoyl-[acyl-carrier protein] (n-C18:1) → acyl carrier protein + 1,2-dioctadec-11-enoyl-sn-glycerol 3-phosphate | cytosol | 2.3.1.51 | WP_000965730.1 or SEE10_RS31190 | -
CDP-diacylglycerol synthetase (n-C18:1) | CTP + H+ + 1,2-dioctadec-11-enoyl-sn-glycerol 3-phosphate → CDP-1,2-dioctadec-11-enoylglycerol + Diphosphate | cytosol | 2.7.7.41 | SEE10_RS45945 or WP_000922422.1 | -
CDP-Diacylglycerol pyrophostatase (n-C18:1) | CDP-1,2-dioctadec-11-enoylglycerol + H2O → CMP + 2 H+ + 1,2-dioctadec-11-enoyl-sn-glycerol 3-phosphate | cytosol | 3.6.1.26 | SEE10_RS36050 or WP_000750762.1 | -
Phosphatidylglycerol synthase (n-C18:1) | CDP-1,2-dioctadec-11-enoylglycerol + Glycerol 3-phosphate → CMP + H+ + Phosphatidylglycerophosphate (dioctadec-11-enoyl, n-C18:1) | cytosol | 2.7.8.5 | WP_001160192.1 or SEE10_RS40225 | -
phosphatidylglycerol phosphate phosphatase (n-C18:1) | H2O + Phosphatidylglycerophosphate (dioctadec-11-enoyl, n-C18:1) → Phosphatidylglycerol (dioctadec-11-enoyl, n-C18:1) + phosphate | cytosol | 3.1.3.27 | (WP_000154063.1 or SEE10_RS38100) or (WP_000948651.1 or SEE10_RS46300) | -
Phosphatidylserine syntase (n-C18:1) | CDP-1,2-dioctadec-11-enoylglycerol + L-serine → CMP + H+ + phosphatidylserine (dioctadec-11-enoyl, n-C18:1) | cytosol | 2.7.8.8 | SEE10_RS45215 | -
Phosphatidylserine decarboxylase (n-C18:1) | H+ + phosphatidylserine (dioctadec-11-enoyl, n-C18:1) → CO2 + phosphatidylethanolamine (dioctadec-11-enoyl, n-C18:1) | cytosol | 4.1.1.65 | SEE10_RS41905 | -
Lysophospholipase L1 (2-acylglycerophosphotidate, n-C18:1) | 1-octadec-11-enoyl-sn-glycerol 3-phosphate + H2O → Glycerol 3-phosphate + H+ + octadecenoate (n-C18:1) | cytosol | 3.1.1.5 | WP_000487682.1 or SEE10_RS38660 | -
anteisopentadecanoyl-glycerol-3-phosphate O-acyltransferase | fa4coa,Anteiso-C15:0 CoA Anteisopentadecanoyl-CoA + Glycerol 3-phosphate + H+ → 1-anteisopentadecanoyl-sn-glycerol 3-phosphate (12-methyl-tetradecanoyl, anteiso-C15) + CoA | cytosol | 2.3.1.15 | (SEE10_RS34275 or WP_001272784.1) or (SEE10_RS37045 and SEE10_RS31355) | -
anteisopentadecanoyl-1-acylglycerol-3-phosphate O-acyltransferase | 1-anteisopentadecanoyl-sn-glycerol 3-phosphate (12-methyl-tetradecanoyl, anteiso-C15) + fa4coa,Anteiso-C15:0 CoA Anteisopentadecanoyl-CoA → CoA + H+ + 1,2-dianteisopentadecanoyl-sn-glycerol 3-phosphate (12-methyl-tetradecanoyl, anteiso-C15) | cytosol | 2.3.1.51 | SEE10_RS31190 or WP_000965730.1 | -
anteisopentadecanoyl-phosphatidate cytidylyltransferase | CTP + H+ + 1,2-dianteisopentadecanoyl-sn-glycerol 3-phosphate (12-methyl-tetradecanoyl, anteiso-C15) → CDP-1,2-dianteisopentadecanoylglycerol (12-methyl-tetradecanoyl, anteiso-C15) + Diphosphate | cytosol | 2.7.7.41 | SEE10_RS45945 or WP_000922422.1 | -
anteisopentadecanoyl-CDPdiacylglycerolsn-glycerol-3-phosphate 3-phosphatidyltransferase | CDP-1,2-dianteisopentadecanoylglycerol (12-methyl-tetradecanoyl, anteiso-C15) + Glycerol 3-phosphate → CMP + H+ + Phosphatidylglycerophosphate (12-methyl-tetradecanoyl, anteiso-C15) | cytosol | 2.7.8.5 | WP_001160192.1 or SEE10_RS40225 | -
anteisopentadecanoyl-Phosphatidylglycerophosphate phosphohydrolase | H2O + Phosphatidylglycerophosphate (12-methyl-tetradecanoyl, anteiso-C15) → Phosphatidylglycerol (12-methyl-tetradecanoyl, anteiso-C15) + phosphate | cytosol | 3.1.3.27 | (SEE10_RS38100 or WP_000154063.1) or (WP_000948651.1 or SEE10_RS46300) | -
anteisopentadecanoyl-CDPdiacylglycerol-serine O-phosphatidyltransferase | CDP-1,2-dianteisopentadecanoylglycerol (12-methyl-tetradecanoyl, anteiso-C15) + L-serine → CMP + H+ + Phosphatidylserine (12-methyl-tetradecanoyl, anteiso-C15) | cytosol | 2.7.8.8 | SEE10_RS45215 | -
anteisopentadecanoyl-phosphatidylserine decarboxylase | H+ + Phosphatidylserine (12-methyl-tetradecanoyl, anteiso-C15) → CO2 + Phosphatidylethanolamine (12-methyl-tetradecanoyl, anteiso-C15) | cytosol | 4.1.1.65 | SEE10_RS41905 | -
anteisoheptadecanoyl-glycerol-3-phosphate O-acyltransferase | fa12coa,Anteiso-C17:0 CoA Anteisoheptadecanoyl-CoA + Glycerol 3-phosphate → 1-anteisoheptadecanoyl-sn-glycerol 3-phosphate (14-methyl-hexadecanoyl, anteiso-C17) + CoA | cytosol | 2.3.1.15 | (SEE10_RS34275 or WP_001272784.1) or (SEE10_RS37045 and SEE10_RS31355) | -
anteisoheptadecanoyl-1-acylglycerol-3-phosphate O-acyltransferase | 1-anteisoheptadecanoyl-sn-glycerol 3-phosphate (14-methyl-hexadecanoyl, anteiso-C17) + fa12coa,Anteiso-C17:0 CoA Anteisoheptadecanoyl-CoA → CoA + 1,2-dianteisoheptadecanoyl-sn-glycerol 3-phosphate (14-methyl-hexadecanoyl, anteiso-C17) | cytosol | 2.3.1.51 | SEE10_RS31190 or WP_000965730.1 | -
anteisoheptadecanoyl-phosphatidate cytidylyltransferase | CTP + H+ + 1,2-dianteisoheptadecanoyl-sn-glycerol 3-phosphate (14-methyl-hexadecanoyl, anteiso-C17) → CDP-1,2-dianteisoheptadecanoylglycerol (14-methyl-hexadecanoyl, anteiso-C17) + Diphosphate | cytosol | 2.7.7.41 | WP_000922422.1 or SEE10_RS45945 | -
anteisoheptadecanoyl-CDPdiacylglycerolsn-glycerol-3-phosphate 3-phosphatidyltransferase | CDP-1,2-dianteisoheptadecanoylglycerol (14-methyl-hexadecanoyl, anteiso-C17) + Glycerol 3-phosphate → CMP + H+ + Phosphatidylglycerophosphate (14-methyl-hexadecanoyl, anteiso-C17) | cytosol | 2.7.8.5 | WP_001160192.1 or SEE10_RS40225 | -
anteisoheptadecanoyl-Phosphatidylglycerophosphate phosphohydrolase | H2O + Phosphatidylglycerophosphate (14-methyl-hexadecanoyl, anteiso-C17) → Phosphatidylglycerol (14-methyl-hexadecanoyl, anteiso-C17) + phosphate | cytosol | 3.1.3.27 | (WP_000154063.1 or SEE10_RS38100) or (WP_000948651.1 or SEE10_RS46300) | -
anteisoheptadecanoyl-CDPdiacylglycerol-serine O-phosphatidyltransferase | CDP-1,2-dianteisoheptadecanoylglycerol (14-methyl-hexadecanoyl, anteiso-C17) + L-serine → CMP + H+ + Phosphatidylserine (14-methyl-hexadecanoyl, anteiso-C17) | cytosol | 2.7.8.8 | SEE10_RS45215 | -

Subsystem: Glycerophospholipid metabolism